Pathway: Phosphotransferase system (PTS) - Streptococcus dysgalactiae subsp. equisimilis ATCC 12394
KEGG pathway sdg02060
Organism: Streptococcus dysgalactiae subsp. equisimilis ATCC 12394 (Prokaryotes > Bacteria > Bacilli > Streptococcus)
Projected from a reference pathway through KEGG orthologs, so not all of it need apply to this organism.
Class: Environmental Information Processing > Membrane transport

## Interactions and regulation (reference wiring, genes placed by orthology)
- Key: -> activation, -| inhibition, => induced expression, =| repressed expression, --- binding, -+- dissociation, ..> indirect effect, -/- lost interaction, ... state change.
- SDE12394_07400 [ptsI] -> SDE12394_07405 [ptsH] (phosphorylation)
- SDE12394_07405 [ptsH] -> SDE12394_09265 [scrA]; SDE12394_02945 [bglF]; SDE12394_10440 [treB]; the complex of SDE12394_00705 [celB]/SDE12394_06900 [celB] + SDE12394_00700 [celA]/SDE12394_06915 [celA] + SDE12394_00695 [celC]/SDE12394_06910 [celC]; the complex of SDE12394_03695 [manZ]/SDE12394_06355 [manZ]/SDE12394_08935 [manZ] + SDE12394_03690 [manY]/SDE12394_06360 [manY]/SDE12394_08930 [manY] + SDE12394_03700 [manXa]/SDE12394_06370 [manXa]/SDE12394_08925 [manX]; the complex of SDE12394_03475 [agaV] + SDE12394_03465 [agaE] + SDE12394_03470 [agaW] + SDE12394_03485 [agaF]; SDE12394_03485 [agaF]; the complex of SDE12394_01440 [gatB] + SDE12394_01435 [gatC]; the complex of ulaA/SDE12394_10180 [ulaA] + SDE12394_01150 [ulaC]/SDE12394_10170 [ulaC] + SDE12394_01155 [ulaB]/SDE12394_10175 [ulaB]; SDE12394_06365 [gfrB]; the complex of SDE12394_08800 [gatB] + SDE12394_08795 [gatC] + SDE12394_08805 [gatA] (phosphorylation)
- The complex of SDE12394_03695 [manZ]/SDE12394_06355 [manZ]/SDE12394_08935 [manZ] + SDE12394_03690 [manY]/SDE12394_06360 [manY]/SDE12394_08930 [manY] + SDE12394_03700 [manXa]/SDE12394_06370 [manXa]/SDE12394_08925 [manX] is linked to D-Mannose 6-phosphate (relation type not given)
- SDE12394_06365 [gfrB] is linked to Fructoselysine 6-phosphate/Glucoselysine-6-phosphate (relation type not given)
- SDE12394_02945 [bglF] is linked to Arbutin 6-phosphate/Salicin 6-phosphate (relation type not given)
- SDE12394_09265 [scrA] is linked to Sucrose 6-phosphate (relation type not given)
- SDE12394_03485 [agaF] is linked to D-Galactosamine 6-phosphate (relation type not given)
- The complex of SDE12394_03475 [agaV] + SDE12394_03465 [agaE] + SDE12394_03470 [agaW] + SDE12394_03485 [agaF] is linked to N-Acetyl-D-galactosamine 6-phosphate (relation type not given)
- SDE12394_10440 [treB] is linked to alpha,alpha'-Trehalose 6-phosphate (relation type not given)
- The complex of SDE12394_01440 [gatB] + SDE12394_01435 [gatC] is linked to Galactitol 1-phosphate (relation type not given)
- The complex of SDE12394_08800 [gatB] + SDE12394_08795 [gatC] + SDE12394_08805 [gatA] is linked to D-Galactose 6-phosphate (relation type not given)
- The complex of ulaA/SDE12394_10180 [ulaA] + SDE12394_01150 [ulaC]/SDE12394_10170 [ulaC] + SDE12394_01155 [ulaB]/SDE12394_10175 [ulaB] is linked to L-Ascorbate 6-phosphate (relation type not given)
- The complex of SDE12394_00705 [celB]/SDE12394_06900 [celB] + SDE12394_00700 [celA]/SDE12394_06915 [celA] + SDE12394_00695 [celC]/SDE12394_06910 [celC] is linked to N,N'-Diacetylchitobiose 6'-phosphate/6-Phospho-beta-D-glucosyl-(1,4)-D-glucose (relation type not given)
- SDE12394_07405 [ptsH] -> SDE12394_04370 [fruA] (phosphorylation)
- D-Mannose is linked to the complex of SDE12394_03695 [manZ]/SDE12394_06355 [manZ]/SDE12394_08935 [manZ] + SDE12394_03690 [manY]/SDE12394_06360 [manY]/SDE12394_08930 [manY] + SDE12394_03700 [manXa]/SDE12394_06370 [manXa]/SDE12394_08925 [manX] (relation type not given)
- SDE12394_04365 [fruK] is linked to beta-D-Fructose 1,6-bisphosphate (relation type not given)
- Fructoselysine/Glucoselysine is linked to SDE12394_06365 [gfrB] (relation type not given)
- Sucrose is linked to SDE12394_09265 [scrA] (relation type not given)
- Arbutin/Salicin is linked to SDE12394_02945 [bglF] (relation type not given)
- N-Acetyl-D-galactosamine is linked to the complex of SDE12394_03475 [agaV] + SDE12394_03465 [agaE] + SDE12394_03470 [agaW] + SDE12394_03485 [agaF] (relation type not given)
- D-Galactosamine is linked to SDE12394_03485 [agaF] (relation type not given)
- alpha,alpha-Trehalose is linked to SDE12394_10440 [treB] (relation type not given)
- Galactitol is linked to the complex of SDE12394_01440 [gatB] + SDE12394_01435 [gatC] (relation type not given)
- Ascorbate is linked to the complex of ulaA/SDE12394_10180 [ulaA] + SDE12394_01150 [ulaC]/SDE12394_10170 [ulaC] + SDE12394_01155 [ulaB]/SDE12394_10175 [ulaB] (relation type not given)
- D-Galactose is linked to the complex of SDE12394_08800 [gatB] + SDE12394_08795 [gatC] + SDE12394_08805 [gatA] (relation type not given)
- Cellobiose/Chitobiose is linked to the complex of SDE12394_00705 [celB]/SDE12394_06900 [celB] + SDE12394_00700 [celA]/SDE12394_06915 [celA] + SDE12394_00695 [celC]/SDE12394_06910 [celC] (relation type not given)

## Genes
- SDE12394_07400: Phosphoenolpyruvate-protein phosphotransferase of PTS system [K08483; EC 2.7.3.9]
- SDE12394_07405: phosphocarrier protein HPr [K02784]
- SDE12394_00950: PTS system, glucose-specific IIABC component [K20108; EC 2.7.1.208]
- SDE12394_09265: PTS system, sucrose-specific IIABC component [K02810; EC 2.7.1.211]
- SDE12394_02945: PTS system, beta-glucoside-specific IIABC component [K02757; EC 2.7.1.-]
- SDE12394_10440: PTS system, trehalose-specific IIBC component / PTS system, trehalose-specific IIA component [K02819; EC 2.7.1.201]
- SDE12394_00695: Putative PTS system, enzyme III [K02759; EC 2.7.1.196, 2.7.1.205]
- SDE12394_06910: PTS system, cellobiose-specific IIA component [K02759; EC 2.7.1.196, 2.7.1.205]
- SDE12394_00700: PTS system, cellobiose-specific IIB component [K02760; EC 2.7.1.196, 2.7.1.205]
- SDE12394_06915: PTS system, cellobiose-specific IIB component [K02760; EC 2.7.1.196, 2.7.1.205]
- SDE12394_00705: PTS system, cellobiose-specific IIC component [K02761]
- SDE12394_06900: PTS system, cellobiose-specific IIC component [K02761]
- SDE12394_03700: PTS system mannose/fructose EIIAB component [K02793; EC 2.7.1.191]
- SDE12394_06370: PTS system, mannose/fructose family IIA component [K02793; EC 2.7.1.191]
- SDE12394_08925: putative mannose-specific phosphotransferase system (PTS), IIAB component [K02794; EC 2.7.1.191]
- SDE12394_03690: sugar phosphotransferase system (PTS), sorbose-specific family, IIC component [K02795]
- SDE12394_06360: PTS system mannose/fructose family IIC subunit [K02795]
- SDE12394_08930: PTS system, mannose-specific IIC component [K02795]
- SDE12394_03695: phosphotransferase system, mannose/fructose/N-acetylgalactosamine-specific [K02796]
- SDE12394_06355: Putative phospotransferase system (PTS), enzyme II component D [K02796]
- SDE12394_08935: PTS system, mannose-specific IID component [K02796]
- SDE12394_06365: PTS system, IIB component [K19507; EC 2.7.1.-]
- SDE12394_03485: PTS system, N-acetylgalactosamine-specific IIA component [K02744; EC 2.7.1.-]
- SDE12394_03475: PTS system, IIB component [K02745; EC 2.7.1.-]
- SDE12394_03470: PTS system, N-acetylgalactosamine-specific IIC component [K02746]
- SDE12394_03465: PTS system, N-acetylgalactosamine-specific IID component [K02747]
- SDE12394_01440: PTS system, galactitol-specific IIB component, putative [K02774; EC 2.7.1.200]
- SDE12394_01435: PTS system, galactitol-specific IIC component [K02775]
- SDE12394_08805: PTS system, galactose-specific IIA component [K20112; EC 2.7.1.204]
- SDE12394_08800: PTS system, IIB component, putative [K20113; EC 2.7.1.204]
- SDE12394_08795: sugar phosphotransferase system (PTS),galactitol-specific family IIC protein [K20114]
- SDE12394_01150: Transcription antiterminator, BglG family / PTS system, mannitol (Cryptic)-specific IIA component [K02821; EC 2.7.1.194]
- SDE12394_10170: PTS system, IIA component [K02821; EC 2.7.1.194]
- SDE12394_01155: PTS system, IIB component [K02822; EC 2.7.1.194]
- SDE12394_10175: PTS system, IIB component [K02822; EC 2.7.1.194]
- ulaA (SDE12394_01160): ascorbate-specific PTS system enzyme IIC [K03475]
- SDE12394_10180: ascorbate-specific PTS system enzyme IIC [K03475]
- SDE12394_04370: PTS system, fructose-specific IIABC component [K02770; EC 2.7.1.202]
- SDE12394_04365: 1-phosphofructokinase [K00882; EC 2.7.1.56]
